A KEGG organism pathway
Organism: Flavobacterium sp. WV_118_3 (Prokaryotes > Bacteria > Bacteroidota > Flavobacterium)
The steps and any description are KEGG's general ones. This genome's genes are matched to them by orthology.
Only part of this genome's gene assignments is listed here.

## Reactions
* Malonyl-CoA + Acyl-carrier protein => Malonyl-[acyl-carrier protein]. Malonyl-CoA + Acyl-carrier protein <=> CoA + Malonyl-[acyl-carrier protein] (R01626, EC 2.3.1.39). Catalysed by [acyl-carrier-protein] S-malonyltransferase: fabD (ABFU83_12710).

Name of this pathway: Mycolic acid biosynthesis - Flavobacterium sp. WV_118_3
KEGG pathway flr00074
Class: Metabolism > Lipid metabolism
